alpha-Linolenic acid metabolism in Serratia marcescens FGI94
Subsystem of Path2Models BMID000000142435, a genome-scale metabolic model of Serratia marcescens FGI94. It holds 2 reactions and 1 gene.
The model assigns no subsystems; reactions are grouped by the KEGG pathway of their KEGG reaction, so a group may be only a fragment of its pathway. Arrows are two-way because the pipeline did not curate directions.

1. R07859 (MNXR48832_i), EC 3.1.1.4
   alpha-linolenate + 1-acylglycerophosphocholine <-> a 1,2-diacyl-sn-glycero-3-phosphocholine + H2O  (intracellular)
   Genes: D781_0166
   KEGG R07859

2. R07860 (MNXR60536_i), EC 3.1.1.32
   2-acylglycerophosphocholine + alpha-linolenate <-> a 1,2-diacyl-sn-glycero-3-phosphocholine + H2O  (intracellular)
   Genes: D781_0166
   KEGG R07860